# De Novo Triacylglycerol Biosynthesis TG(10:0/19:0/i-12:0) (SMP0108682, PW109724)

Organism: Bos taurus
Category: Metabolic

## Summary
A triglyceride (TG, triacylglycerol, TAG, or triacylglyceride) is an ester derived from glycerol and three fatty acids. Triglycerides are the main constituents of body fat in humans and other animals, as well as vegetable fat. They are also present in the blood to enable the bidirectional transference of adipose fat and blood glucose from the liver, and are a major component of human skin oils (Wikipedia). De novo biosynthesis of triglycerides is also known as the phosphatidic acid pathway, and it is mainly associated with the liver and adipose tissue. All membrane-localized enzymes are coloured dark green in the image. First, dihydroxyacetone phosphate (or glycerone phosphate) from glycolysis is used by the cytosolic enzyme glycerol-3-phosphate dehydrogenase [NAD(+)] to synthesize sn-glycerol 3-phosphate. Second, the mitochondrial outer membrane enzyme glycerol-3-phosphate acyltransferase esterifies an acyl-group to the sn-1 position of sn-glycerol 3-phosphate to form 1-acyl-sn-glycerol 3-phosphate (lysophosphatidic acid or LPA). The next three steps are localized to the endoplasmic reticulum membrane. The enzyme 1-acyl-sn-glycerol-3-phosphate acyltransferase converts LPA into phosphatidic acid (1,2-diacyl-sn-glycerol 3-phosphate) by esterifying an acyl-group to the sn-2 position of the glycerol backbone. Next, magnesium-dependent phosphatidate phosphatase catalyzes the conversion of phosphatidic acid into diacylglycerol. Last, the enzyme diacylglycerol O-acyltransferase synthesizes triacylglycerol from diacylglycerol and a fatty acyl-CoA.

## Reactions
1. NADH + Dihydroxyacetone phosphate + Hydrogen Ion => NAD + Glycerol 3-phosphate; catalysed by Glycerol-3-phosphate dehydrogenase [NAD(+)], cytoplasmic (GPD1)
2. Decanoyl-CoA + Glycerol 3-phosphate => Coenzyme A + LPA(10:0/0:0); catalysed by Dihydroxyacetone phosphate acyltransferase (GNPAT)
3. Transport: LPA(10:0/0:0) [Mitochondrial Outer Membrane] => LPA(10:0/0:0) [Endoplasmic Reticulum Membrane]
4. Nonadecanoyl-CoA + LPA(10:0/0:0) => Coenzyme A + PA(10:0/19:0); catalysed by 1-acyl-sn-glycerol-3-phosphate acyltransferase alpha (AGPAT1)
5. Water + PA(10:0/19:0) => Phosphate + DG(10:0/19:0/0:0); catalysed by Lipin 1 (LPIN1)
6. Isododecanoyl-CoA + DG(10:0/19:0/0:0) => Coenzyme A + TG(10:0/19:0/i-12:0); catalysed by Diacylglycerol O-acyltransferase 1 (DGAT1)

## Linked pathways
Glycolysis via Dihydroxyacetone phosphate

## Proteins
Glycerol-3-phosphate dehydrogenase [NAD(+)], cytoplasmic (GPD1, Q5EA88); Dihydroxyacetone phosphate acyltransferase (GNPAT, A4IF87); Lipin 1 (LPIN1, E1BPE8); Diacylglycerol O-acyltransferase 1 (DGAT1, Q8MK44); 1-acyl-sn-glycerol-3-phosphate acyltransferase alpha (AGPAT1, Q95JH2)

## Metabolites
Coenzyme A; DG(10:0/19:0/0:0); Decanoyl-CoA; Dihydroxyacetone phosphate; Glycerol 3-phosphate; Hydrogen Ion; Isododecanoyl-CoA; LPA(10:0/0:0); NAD; NADH; Nonadecanoyl-CoA; PA(10:0/19:0); Phosphate; TG(10:0/19:0/i-12:0); Water